No description (dengxiao01/model_contorl): Purine and Pyrimidine Biosynthesis
Organism: Staphylococcus aureus subsp. aureus N315
17 reactions and 16 genes.
The model file names no subsystems; reactions are grouped by the subsystem or pathway that their identifiers have in BiGG, VMH, KEGG or MetaCyc, so a group may be only a fragment of its pathway.

1. mnxr188145, EC 1.6.6.8, 1.7.1.7
   GMP + 2 H(+) + NADPH <-> IMP + NADP(+) + NH4(+)  (generic compartment 1)
   Genes: guaC;SA1172

2. mnxr188247, EC 2.1.2.3, 3.5.4.10
   IMP + H2O <-> 5-formamido-1-(5-phospho-D-ribosyl)imidazole-4-carboxamide  (generic compartment 1)
   Genes: purH;SA0925

3. mnxr190625, EC 2.1.2.3
   (6S)-10-formyltetrahydrofolate + 5-amino-1-(5-phospho-beta-D-ribosyl)imidazole-4-carboxamide <-> (6S)-5,6,7,8-tetrahydrofolate + 5-formamido-1-(5-phospho-D-ribosyl)imidazole-4-carboxamide  (generic compartment 1)
   Genes: purH;SA0925

4. mnxr188253, EC 1.1.1.205
   NADH + XMP + H(+) <-> IMP + NAD(+) + H2O  (generic compartment 1)
   Genes: guaB;SA0375

5. mnxr192666, EC 6.3.4.4
   IMP + GTP + L-aspartate + 2 H(+) <-> GDP + N6-(1,2-Dicarboxyethyl)-AMP + phosphate  (generic compartment 1)
   Genes: purA;SA0016

6. mnxr190613, EC 4.3.2.2
   N6-(1,2-Dicarboxyethyl)-AMP <-> 4 H(+) + AMP + fumarate  (generic compartment 1)
   Genes: purB;SA1724

7. mnxr189171, EC 4.3.2.2
   5-amino-1-(5-phospho-beta-D-ribosyl)imidazole-4-carboxamide + fumarate <-> (2S)-2-[5-amino-1-(5-phospho-beta-D-ribosyl)imidazole-4-carboxamido]succinate  (generic compartment 1)
   Genes: purB;SA1724

8. mnxr188594, EC 4.1.1.23
   orotidine 5'-phosphate + H(+) <-> UMP + CO2  (generic compartment 1)
   Genes: pyrF;SA1047

9. mnxr188600, EC 2.4.2.10
   orotidine 5'-phosphate + diphosphate <-> 5-phospho-alpha-D-ribose 1-diphosphate + orotate  (generic compartment 1)
   Genes: pyrE;SA1048

10. mnxr188137, EC 2.4.2.14
   5-phospho-alpha-D-ribose 1-diphosphate + L-glutamine + H2O <-> 5-phospho-beta-D-ribosylamine + diphosphate + L-glutamate  (generic compartment 1)
   Genes: purF;SA0922

11. mnxr165854, EC 6.3.5.3
   N(2)-formyl-N(1)-(5-phospho-beta-D-ribosyl)glycinamide + L-glutamine + ATP + H2O <-> 2-formamido-N(1)-(5-O-phospho-beta-D-ribosyl)acetamidine + H(+) + ADP + L-glutamate + phosphate  (generic compartment 1)
   Genes: purL;SA0921 or purQ;SA0920

12. mnxr108734, EC 6.3.3.1
   2-formamido-N(1)-(5-O-phospho-beta-D-ribosyl)acetamidine + ATP <-> 5-amino-1-(5-phospho-beta-D-ribosyl)imidazole + H(+) + ADP + phosphate  (generic compartment 1)
   Genes: purM;SA0923

13. mnxr111053, EC 6.3.4.18
   5-amino-1-(5-phospho-beta-D-ribosyl)imidazole + ATP + hydrogencarbonate <-> 2 H(+) + ADP + 5-carboxyamino-1-(5-phospho-D-ribosyl)imidazole + phosphate  (generic compartment 1)
   Genes: purK;SA0917

14. mnxr188149, EC 6.3.5.2
   GMP + diphosphate + 2 H(+) + AMP + L-glutamate <-> XMP + L-glutamine + ATP + H2O  (generic compartment 1)
   Genes: guaA;SA0376

15. mnxr190850, EC 6.3.4.2
   UTP + L-glutamine + ATP + H2O <-> CTP + 2 H(+) + ADP + L-glutamate + phosphate  (generic compartment 1)
   Genes: pyrG;ctrA;SA1929

16. mnxr192558, EC 2.1.3.2
   L-aspartate + carbamoyl phosphate <-> H(+) + N-carbamoyl-L-aspartate + phosphate  (generic compartment 1)
   Genes: pyrB;SA1043

17. mnxr97428, EC 3.5.2.3
   H(+) + N-carbamoyl-L-aspartate <-> (S)-dihydroorotate + H2O  (generic compartment 1)
   Genes: pyrC;SA1044

Genes: purM;SA0923, purK;SA0917, purL;SA0921, purQ;SA0920, purF;SA0922, guaC;SA1172, guaA;SA0376, purH;SA0925, guaB;SA0375, pyrF;SA1047, pyrE;SA1048, purB;SA1724, pyrG;ctrA;SA1929, pyrB;SA1043, purA;SA0016, pyrC;SA1044